workspace (SysBioChalmers/LiverCellMetabolismSimulation): Fructose and Mannose metabolism
Organism: Homo sapiens
4 reactions and 12 genes.

reaction | equation | compartment | EC | gene rule | PMID
HMR_0454 | ATP + glyceraldehyde => ADP + GAP | cytosol | 2.7.1.28 | - | -
HMR_4490 | ATP + mannose => ADP + mannose-6-phosphate | cytosol | 2.7.1.1 | HKDC1 or HK1 or HK2 or HK3 | -
HMR_4706 | fructose-2,6-bisphosphate + H2O => fructose-6-phosphate + Pi | cytosol | 3.1.3.46, 3.1.3.11 | BP1 or TIGAR or DLX4 or PFKFB4 or PFKFB2 or PFKFB1 or PFKFB3 | -
HMR_8768 | GDP-4-dehydro-6-deoxy-D-mannose + H+ + NADPH => GDP-L-fucose + NADP+ | cytosol | 1.1.1.271 | GFUS | -